bin71.mdl (vicru93/Community-scale-metabolic-modelling-in-AD): D-Alanine metabolism
Organism: an organism or community that the file does not name
3 reactions and 6 genes.
The model file names no subsystems; reactions are grouped by the subsystem or pathway that their identifiers have in BiGG, VMH, KEGG or MetaCyc, so a group may be only a fragment of its pathway.

- L-Alanine <=> D-Alanine in the cytosol. alanine racemase (EC 5.1.1.1), encoded by bin71_SPAdes_re-assembly_contigs.fa_assembly.RAST.CDS.333_mRNA and bin71_SPAdes_re-assembly_contigs.fa_assembly.RAST.CDS.1157_mRNA and bin71_SPAdes_re-assembly_contigs.fa_assembly.RAST.CDS.1157 and bin71_SPAdes_re-assembly_contigs.fa_assembly.RAST.CDS.333. Rhea 20252; KEGG R00401; MetaNetX MNXR95693.
- ATP + 2 D-Alanine => ADP + Phosphate + H+ + Ala-Ala in the cytosol. D-AlanineD-Alanine ligase (ADP-forming) (EC 6.3.2.4), encoded by bin71_SPAdes_re-assembly_contigs.fa_assembly.RAST.CDS.2181_mRNA and bin71_SPAdes_re-assembly_contigs.fa_assembly.RAST.CDS.2181. Rhea 11227; KEGG R01150; MetaNetX MNXR95678.
- Pyruvate [extracellular space] + H+ [extracellular space] <=> Pyruvate [cytosol] + H+ [cytosol]. pyruvate reversible transport via proton symport, no gene assigned. MetaNetX MNXR103385.